KBase model GCF_000023325.1: Inorganic Ion Transport and Metabolism
Organism: Kosmotoga olearia TBF 19.5.1
7 reactions and 10 genes.
The model file names no subsystems; reactions are grouped by the subsystem or pathway that their identifiers have in BiGG, VMH, KEGG or MetaCyc, so a group may be only a fragment of its pathway.

- H2O [cytosol] + ATP [cytosol] + Cd2+ [cytosol] -> ADP [cytosol] + Phosphate [cytosol] + H+ [cytosol] + Cd2+ [extracellular space]. Cadmium-translocating P-type ATPase (EC 3.6.3.3, 3.6.3.46, 3.A.3.-.-), encoded by KOLE_RS05460.
- H2O [cytosol] + ATP [cytosol] + Fe2+ [extracellular space] -> ADP [cytosol] + Phosphate [cytosol] + H+ [cytosol] + Fe2+ [cytosol]. iron (II) transport via ABC system, encoded by KOLE_RS01895 and KOLE_RS03640.
- H2O [cytosol] + ATP [cytosol] + Phosphate [extracellular space] <-> ADP [cytosol] + 2 Phosphate [cytosol] + H+ [cytosol]. phosphate-transporting ATPase (EC 3.6.3.27, 3.A.1.7.-, 7.3.2.1), encoded by KOLE_RS03590 and KOLE_RS03595 and KOLE_RS03600 and KOLE_RS03605.
- H2O [cytosol] + ATP [cytosol] + Zn2+ [extracellular space] -> ADP [cytosol] + Phosphate [cytosol] + Zn2+ [cytosol] + H+ [cytosol]. zinc transport via ABC system (EC 3.A.1.15.-, 7.2.2.s), encoded by KOLE_RS00765 and KOLE_RS00760 and KOLE_RS00770.
- H2O [cytosol] + ATP [cytosol] + fe3 [extracellular space] -> ADP [cytosol] + Phosphate [cytosol] + H+ [cytosol] + fe3 [cytosol]. ATP phosphohydrolase (ferric-ion-transporting) (EC 3.6.3.30, 7.2.2.e), no gene assigned.
- H2O [cytosol] + ATP [cytosol] + Hg2+ [cytosol] -> ADP [cytosol] + Phosphate [cytosol] + H+ [cytosol] + Hg2+ [extracellular space]. Mercury (Hg+2) ABC transporter, encoded by KOLE_RS05460.
- Sulfate + H+ -> 2 O2 + H2S in the cytosol. Hydrogen sulfide oxidation, no gene assigned.